Oxidative phosphorylation in Homo sapiens
Subsystem of ecModel (SysBioChalmers/EnzymeConstrained_humanModels), a genome-scale metabolic model of Homo sapiens. It holds 68 reactions and 103 genes.

reaction | equation | compartment | EC | gene rule | PMID
(arm) | H2O + PPi => pmet_HMR_3975 | endoplasmic reticulum | - | LHPP or PPA2 or PRUNE1 or PPA1 | -
(No1) | pmet_HMR_3975 [endoplasmic reticulum] + 4.9759e-06 prot_Q9H008 [extracellular] => H+ [endoplasmic reticulum] + 2 Pi [endoplasmic reticulum] | several | - | LHPP | -
(No2) | pmet_HMR_3975 [endoplasmic reticulum] + 4.9759e-06 prot_Q9H2U2 [extracellular] => H+ [endoplasmic reticulum] + 2 Pi [endoplasmic reticulum] | several | - | PPA2 | -
(No3) | pmet_HMR_3975 [endoplasmic reticulum] + 4.9759e-06 prot_Q86TP1 [extracellular] => H+ [endoplasmic reticulum] + 2 Pi [endoplasmic reticulum] | several | - | PRUNE1 | -
(No4) | pmet_HMR_3975 [endoplasmic reticulum] + 4.9759e-06 prot_Q15181 [extracellular] => H+ [endoplasmic reticulum] + 2 Pi [endoplasmic reticulum] | several | - | PPA1 | -
(arm) | H2O + PPi => pmet_HMR_3977 | cytosol | - | LHPP or PPA2 or PRUNE1 or PPA1 | -
(No1) | 4.9759e-06 prot_Q9H008 [extracellular] + pmet_HMR_3977 [cytosol] => H+ [cytosol] + 2 Pi [cytosol] | several | - | LHPP | -
(No2) | 4.9759e-06 prot_Q9H2U2 [extracellular] + pmet_HMR_3977 [cytosol] => H+ [cytosol] + 2 Pi [cytosol] | several | - | PPA2 | -
(No3) | 4.9759e-06 prot_Q86TP1 [extracellular] + pmet_HMR_3977 [cytosol] => H+ [cytosol] + 2 Pi [cytosol] | several | - | PRUNE1 | -
(No4) | 4.9759e-06 prot_Q15181 [extracellular] + pmet_HMR_3977 [cytosol] => H+ [cytosol] + 2 Pi [cytosol] | several | - | PPA1 | -
(arm) | H2O + PPi => pmet_HMR_3979 | peroxisome | - | LHPP or PPA2 or PRUNE1 or PPA1 | -
(No1) | 4.9759e-06 prot_Q9H008 [extracellular] + pmet_HMR_3979 [peroxisome] => H+ [peroxisome] + 2 Pi [peroxisome] | several | - | LHPP | -
(No2) | 4.9759e-06 prot_Q9H2U2 [extracellular] + pmet_HMR_3979 [peroxisome] => H+ [peroxisome] + 2 Pi [peroxisome] | several | - | PPA2 | -
(No3) | 4.9759e-06 prot_Q86TP1 [extracellular] + pmet_HMR_3979 [peroxisome] => H+ [peroxisome] + 2 Pi [peroxisome] | several | - | PRUNE1 | -
(No4) | 4.9759e-06 prot_Q15181 [extracellular] + pmet_HMR_3979 [peroxisome] => H+ [peroxisome] + 2 Pi [peroxisome] | several | - | PPA1 | -
(arm) | FADH2 + ubiquinone => pmet_HMR_6911 | mitochondria | - | ETFB or ETFA or SDHC or ETFDH | -
(No1) | pmet_HMR_6911 [mitochondria] + 3.4125e-06 prot_P38117 [extracellular] => FAD [mitochondria] + ubiquinol [mitochondria] | several | - | ETFB | -
(No2) | pmet_HMR_6911 [mitochondria] + 3.4125e-06 prot_P13804 [extracellular] => FAD [mitochondria] + ubiquinol [mitochondria] | several | - | ETFA | -
(No3) | 3.4125e-06 prot_Q99643 [extracellular] + pmet_HMR_6911 [mitochondria] => FAD [mitochondria] + ubiquinol [mitochondria] | several | - | SDHC | -
(No4) | pmet_HMR_6911 [mitochondria] + 3.4125e-06 prot_Q16134 [extracellular] => FAD [mitochondria] + ubiquinol [mitochondria] | several | - | ETFDH | -
(arm) | H2O + PPi => pmet_HMR_6912 | mitochondria | - | LHPP or PPA2 or PRUNE1 or PPA1 | -
(No1) | 4.9759e-06 prot_Q9H008 [extracellular] + pmet_HMR_6912 [mitochondria] => H+ [mitochondria] + 2 Pi [mitochondria] | several | - | LHPP | -
(No2) | 4.9759e-06 prot_Q9H2U2 [extracellular] + pmet_HMR_6912 [mitochondria] => H+ [mitochondria] + 2 Pi [mitochondria] | several | - | PPA2 | -
(No3) | 4.9759e-06 prot_Q86TP1 [extracellular] + pmet_HMR_6912 [mitochondria] => H+ [mitochondria] + 2 Pi [mitochondria] | several | - | PRUNE1 | -
(No4) | 4.9759e-06 prot_Q15181 [extracellular] + pmet_HMR_6912 [mitochondria] => H+ [mitochondria] + 2 Pi [mitochondria] | several | - | PPA1 | -
(arm) | ADP [mitochondria] + Pi [mitochondria] + 4 H+ [inner mitochondria] => pmet_HMR_6916 [mitochondria] | several | - | (ATP5F1D and ATP5F1B and ATP5PB and ATP5F1E and ATP5F1A and ATP5PF and ATP5MC1 and ATP5F1C and ATP5MG and ATP5PD and ATP5ME and MT-ATP6 and MT-ATP8 and ATP5MF and ATP5PO) or ATPAF1 or DMAC2L or ATP5MC2 or ATP5MC3 or ATP5MJ or ATPAF2 or ATP5MK | -
(No1) | pmet_HMR_6916 [mitochondria] + 1.634e-05 prot_O75947 [extracellular] + 1.634e-05 prot_O75964 [extracellular] + 1.634e-05 prot_P00846 [extracellular] + 1.634e-05 prot_P03928 [extracellular] + 1.634e-05 prot_P05496 [extracellular] + 1.634e-05 prot_P06576 [extracellular] + 1.634e-05 prot_P18859 [extracellular] + 1.634e-05 prot_P24539 [extracellular] + 1.634e-05 prot_P25705 [extracellular] + 1.634e-05 prot_P30049 [extracellular] + 1.634e-05 prot_P36542 [extracellular] + 1.634e-05 prot_P48047 [extracellular] + 1.634e-05 prot_P56134 [extracellular] + 1.634e-05 prot_P56381 [extracellular] + 1.634e-05 prot_P56385 [extracellular] => ATP [mitochondria] + 4 H+ [mitochondria] + H2O [mitochondria] | several | - | ATP5F1D and ATP5F1B and ATP5PB and ATP5F1E and ATP5F1A and ATP5PF and ATP5MC1 and ATP5F1C and ATP5MG and ATP5PD and ATP5ME and MT-ATP6 and MT-ATP8 and ATP5MF and ATP5PO | -
(No2) | pmet_HMR_6916 [mitochondria] + 1.634e-05 prot_Q5TC12 [extracellular] => ATP [mitochondria] + 4 H+ [mitochondria] + H2O [mitochondria] | several | - | ATPAF1 | -
(No3) | pmet_HMR_6916 [mitochondria] + 1.634e-05 prot_Q99766 [extracellular] => ATP [mitochondria] + 4 H+ [mitochondria] + H2O [mitochondria] | several | - | DMAC2L | -
(No4) | pmet_HMR_6916 [mitochondria] + 1.634e-05 prot_Q06055 [extracellular] => ATP [mitochondria] + 4 H+ [mitochondria] + H2O [mitochondria] | several | - | ATP5MC2 | -
(No5) | pmet_HMR_6916 [mitochondria] + 1.634e-05 prot_P48201 [extracellular] => ATP [mitochondria] + 4 H+ [mitochondria] + H2O [mitochondria] | several | - | ATP5MC3 | -
(No6) | pmet_HMR_6916 [mitochondria] + 1.634e-05 prot_P56378 [extracellular] => ATP [mitochondria] + 4 H+ [mitochondria] + H2O [mitochondria] | several | - | ATP5MJ | -
(No7) | pmet_HMR_6916 [mitochondria] + 1.634e-05 prot_Q8N5M1 [extracellular] => ATP [mitochondria] + 4 H+ [mitochondria] + H2O [mitochondria] | several | - | ATPAF2 | -
(No8) | pmet_HMR_6916 [mitochondria] + 1.634e-05 prot_Q96IX5 [extracellular] => ATP [mitochondria] + 4 H+ [mitochondria] + H2O [mitochondria] | several | - | ATP5MK | -
(arm) | 5 H+ + NADH + ubiquinone => pmet_HMR_6921 | mitochondria | - | (NDUFAB1 and NDUFS1 and NDUFB4 and NDUFB2 and NDUFB7 and NDUFC1 and NDUFS8 and NDUFS7 and NDUFB3 and NDUFA8 and NDUFA1 and NDUFA5 and NDUFA10 and NDUFA2 and NDUFB5 and NDUFA9 and NDUFB10 and NDUFS6 and NDUFB11 and NDUFB9 and NDUFC2 and NDUFS2 and NDUFV3 and NDUFS4 and NDUFB6 and NDUFB8 and NDUFV1 and NDUFS5 and NDUFA11 and NDUFV2 and NDUFB1 and NDUFA12 and NDUFA13 and COXFA4 and MT-ND6 and MT-ND2 and MT-ND5 and MT-ND3 and MT-ND1 and MT-ND4L and NDUFS3) or EARS2 or IK or NDUFA3 or NDUFA6 or COXFA4L2 or MT-ND4 | -
(No1) | pmet_HMR_6921 [mitochondria] + 0.00010288 prot_O00217 [extracellular] + 0.00010288 prot_O00483 [extracellular] + 0.00010288 prot_O14561 [extracellular] + 0.00010288 prot_O15239 [extracellular] + 0.00010288 prot_O43181 [extracellular] + 0.00010288 prot_O43674 [extracellular] + 0.00010288 prot_O43676 [extracellular] + 0.00010288 prot_O43677 [extracellular] + 0.00010288 prot_O43678 [extracellular] + 0.00010288 prot_O43920 [extracellular] + 0.00010288 prot_O75251 [extracellular] + 0.00010288 prot_O75306 [extracellular] + 0.00010288 prot_O75380 [extracellular] + 0.00010288 prot_O75438 [extracellular] + 0.00010288 prot_O75489 [extracellular] + 0.00010288 prot_O95139 [extracellular] + 0.00010288 prot_O95168 [extracellular] + 0.00010288 prot_O95169 [extracellular] + 0.00010288 prot_O95178 [extracellular] + 0.00010288 prot_O95298 [extracellular] + 0.00010288 prot_O95299 [extracellular] + 0.00010288 prot_O96000 [extracellular] + 0.00010288 prot_P03886 [extracellular] + 0.00010288 prot_P03891 [extracellular] + 0.00010288 prot_P03897 [extracellular] + 0.00010288 prot_P03901 [extracellular] + 0.00010288 prot_P03915 [extracellular] + 0.00010288 prot_P03923 [extracellular] + 0.00010288 prot_P17568 [extracellular] + 0.00010288 prot_P19404 [extracellular] + 0.00010288 prot_P28331 [extracellular] + 0.00010288 prot_P49821 [extracellular] + 0.00010288 prot_P51970 [extracellular] + 0.00010288 prot_P56181 [extracellular] + 0.00010288 prot_Q16718 [extracellular] + 0.00010288 prot_Q16795 [extracellular] + 0.00010288 prot_Q86Y39 [extracellular] + 0.00010288 prot_Q9NX14 [extracellular] + 0.00010288 prot_Q9P0J0 [extracellular] + 0.00010288 prot_Q9UI09 [extracellular] + 0.00010288 prot_Q9Y6M9 [extracellular] => NAD+ [mitochondria] + ubiquinol [mitochondria] + 4 H+ [inner mitochondria] | several | - | NDUFAB1 and NDUFS1 and NDUFB4 and NDUFB2 and NDUFB7 and NDUFC1 and NDUFS8 and NDUFS7 and NDUFB3 and NDUFA8 and NDUFA1 and NDUFA5 and NDUFA10 and NDUFA2 and NDUFB5 and NDUFA9 and NDUFB10 and NDUFS6 and NDUFB11 and NDUFB9 and NDUFC2 and NDUFS2 and NDUFV3 and NDUFS4 and NDUFB6 and NDUFB8 and NDUFV1 and NDUFS5 and NDUFA11 and NDUFV2 and NDUFB1 and NDUFA12 and NDUFA13 and COXFA4 and MT-ND6 and MT-ND2 and MT-ND5 and MT-ND3 and MT-ND1 and MT-ND4L and NDUFS3 | -
(No2) | pmet_HMR_6921 [mitochondria] + 0.0002924 prot_Q5JPH6 [extracellular] => NAD+ [mitochondria] + ubiquinol [mitochondria] + 4 H+ [inner mitochondria] | several | - | EARS2 | -
(No3) | pmet_HMR_6921 [mitochondria] + 0.00010288 prot_Q13123 [extracellular] => NAD+ [mitochondria] + ubiquinol [mitochondria] + 4 H+ [inner mitochondria] | several | - | IK | -
(No4) | pmet_HMR_6921 [mitochondria] + 0.00010288 prot_O95167 [extracellular] => NAD+ [mitochondria] + ubiquinol [mitochondria] + 4 H+ [inner mitochondria] | several | - | NDUFA3 | -
(No5) | pmet_HMR_6921 [mitochondria] + 0.00010288 prot_P56556 [extracellular] => NAD+ [mitochondria] + ubiquinol [mitochondria] + 4 H+ [inner mitochondria] | several | - | NDUFA6 | -
(No6) | pmet_HMR_6921 [mitochondria] + 0.00010288 prot_Q9NRX3 [extracellular] => NAD+ [mitochondria] + ubiquinol [mitochondria] + 4 H+ [inner mitochondria] | several | - | COXFA4L2 | -
(No7) | pmet_HMR_6921 [mitochondria] + 0.00010288 prot_P03905 [extracellular] => NAD+ [mitochondria] + ubiquinol [mitochondria] + 4 H+ [inner mitochondria] | several | - | MT-ND4 | -
(reversible) (arm) | FAD + ubiquinol => pmet_HMR_6911_REV | mitochondria | - | ETFB or ETFA or SDHC or ETFDH | -
(reversible) (No1) | 3.4125e-06 prot_P38117 [extracellular] + pmet_HMR_6911_REV [mitochondria] => FADH2 [mitochondria] + ubiquinone [mitochondria] | several | - | ETFB | -
(reversible) (No2) | 3.4125e-06 prot_P13804 [extracellular] + pmet_HMR_6911_REV [mitochondria] => FADH2 [mitochondria] + ubiquinone [mitochondria] | several | - | ETFA | -
(reversible) (No3) | 3.4125e-06 prot_Q99643 [extracellular] + pmet_HMR_6911_REV [mitochondria] => FADH2 [mitochondria] + ubiquinone [mitochondria] | several | - | SDHC | -
(reversible) (No4) | 3.4125e-06 prot_Q16134 [extracellular] + pmet_HMR_6911_REV [mitochondria] => FADH2 [mitochondria] + ubiquinone [mitochondria] | several | - | ETFDH | -
(arm) | 4 ferrocytochrome C + 8 H+ + O2 => pmet_HMR_6914 | mitochondria | - | (COX15 and COX4I1 and COX6C and COX5A and MT-CO2 and MT-CO1 and MT-CO3) or COX6A1 or COX7A2 or COX7A2L or COX6B1 or COX7C or COX7B or COX5B or COX17 or COX8A | -
(No1) | pmet_HMR_6914 [mitochondria] + 9.2593e-05 prot_P00395 [extracellular] + 9.2593e-05 prot_P00403 [extracellular] + 9.2593e-05 prot_P00414 [extracellular] + 9.2593e-05 prot_P09669 [extracellular] + 9.2593e-05 prot_P13073 [extracellular] + 9.2593e-05 prot_P20674 [extracellular] + 9.2593e-05 prot_Q7KZN9 [extracellular] => 4 ferricytochrome C [mitochondria] + 2 H2O [mitochondria] + 4 H+ [inner mitochondria] | several | - | COX15 and COX4I1 and COX6C and COX5A and MT-CO2 and MT-CO1 and MT-CO3 | -
(arm) | 2 ferricytochrome C + 2 H+ + ubiquinol => pmet_HMR_6918 | mitochondria | - | UQCRC1 or UQCR11 or UQCRC2 or UQCRB or UQCRQ or UQCRFS1 or UQCRH or CYC1 or UQCR10 or MT-CYB | -
(No1) | pmet_HMR_6918 [mitochondria] + 1.9841e-06 prot_P31930 [extracellular] => 2 ferrocytochrome C [mitochondria] + ubiquinone [mitochondria] + 4 H+ [inner mitochondria] | several | - | UQCRC1 | -
(No2) | pmet_HMR_6918 [mitochondria] + 1.9841e-06 prot_O14957 [extracellular] => 2 ferrocytochrome C [mitochondria] + ubiquinone [mitochondria] + 4 H+ [inner mitochondria] | several | - | UQCR11 | -
(No3) | pmet_HMR_6918 [mitochondria] + 1.9841e-06 prot_P22695 [extracellular] => 2 ferrocytochrome C [mitochondria] + ubiquinone [mitochondria] + 4 H+ [inner mitochondria] | several | - | UQCRC2 | -
(No4) | pmet_HMR_6918 [mitochondria] + 1.9841e-06 prot_P14927 [extracellular] => 2 ferrocytochrome C [mitochondria] + ubiquinone [mitochondria] + 4 H+ [inner mitochondria] | several | - | UQCRB | -
(No5) | pmet_HMR_6918 [mitochondria] + 1.9841e-06 prot_O14949 [extracellular] => 2 ferrocytochrome C [mitochondria] + ubiquinone [mitochondria] + 4 H+ [inner mitochondria] | several | - | UQCRQ | -
(No6) | pmet_HMR_6918 [mitochondria] + 1.9841e-06 prot_P47985 [extracellular] => 2 ferrocytochrome C [mitochondria] + ubiquinone [mitochondria] + 4 H+ [inner mitochondria] | several | - | UQCRFS1 | -
(No7) | pmet_HMR_6918 [mitochondria] + 1.9841e-06 prot_P07919 [extracellular] => 2 ferrocytochrome C [mitochondria] + ubiquinone [mitochondria] + 4 H+ [inner mitochondria] | several | - | UQCRH | -
(No8) | pmet_HMR_6918 [mitochondria] + 1.9841e-06 prot_P08574 [extracellular] => 2 ferrocytochrome C [mitochondria] + ubiquinone [mitochondria] + 4 H+ [inner mitochondria] | several | - | CYC1 | -
(No9) | pmet_HMR_6918 [mitochondria] + 1.9841e-06 prot_Q9UDW1 [extracellular] => 2 ferrocytochrome C [mitochondria] + ubiquinone [mitochondria] + 4 H+ [inner mitochondria] | several | - | UQCR10 | -
(No10) | pmet_HMR_6918 [mitochondria] + 1.9841e-06 prot_P00156 [extracellular] => 2 ferrocytochrome C [mitochondria] + ubiquinone [mitochondria] + 4 H+ [inner mitochondria] | several | - | MT-CYB | -
(No2) | pmet_HMR_6914 [mitochondria] + 9.2593e-05 prot_P12074 [extracellular] => 4 ferricytochrome C [mitochondria] + 2 H2O [mitochondria] + 4 H+ [inner mitochondria] | several | - | COX6A1 | -
(No3) | pmet_HMR_6914 [mitochondria] + 9.2593e-05 prot_O14548 [extracellular] => 4 ferricytochrome C [mitochondria] + 2 H2O [mitochondria] + 4 H+ [inner mitochondria] | several | - | COX7A2L | -
(No4) | pmet_HMR_6914 [mitochondria] + 9.2593e-05 prot_P14854 [extracellular] => 4 ferricytochrome C [mitochondria] + 2 H2O [mitochondria] + 4 H+ [inner mitochondria] | several | - | COX6B1 | -
(No5) | pmet_HMR_6914 [mitochondria] + 9.2593e-05 prot_P15954 [extracellular] => 4 ferricytochrome C [mitochondria] + 2 H2O [mitochondria] + 4 H+ [inner mitochondria] | several | - | COX7C | -
(No6) | pmet_HMR_6914 [mitochondria] + 9.2593e-05 prot_P24311 [extracellular] => 4 ferricytochrome C [mitochondria] + 2 H2O [mitochondria] + 4 H+ [inner mitochondria] | several | - | COX7B | -
(No7) | pmet_HMR_6914 [mitochondria] + 9.2593e-05 prot_P10606 [extracellular] => 4 ferricytochrome C [mitochondria] + 2 H2O [mitochondria] + 4 H+ [inner mitochondria] | several | - | COX5B | -
(No8) | pmet_HMR_6914 [mitochondria] + 9.2593e-05 prot_Q14061 [extracellular] => 4 ferricytochrome C [mitochondria] + 2 H2O [mitochondria] + 4 H+ [inner mitochondria] | several | - | COX17 | -
(No9) | pmet_HMR_6914 [mitochondria] + 9.2593e-05 prot_P10176 [extracellular] => 4 ferricytochrome C [mitochondria] + 2 H2O [mitochondria] + 4 H+ [inner mitochondria] | several | - | COX8A | -

Genes: LHPP, PPA2, PRUNE1, PPA1, ETFB, ETFA, SDHC, ETFDH, COX15, COX4I1, COX6C, COX5A, MT-CO2, MT-CO1, MT-CO3, COX6A1, COX7A2, COX7A2L, COX6B1, COX7C, COX7B, COX5B, COX17, COX8A, ATP5F1D, ATP5F1B, ATP5PB, ATP5F1E, ATP5F1A, ATP5PF, ATP5MC1, ATP5F1C, ATP5MG, ATP5PD, ATP5ME, MT-ATP6, MT-ATP8, ATP5MF, ATP5PO, ATPAF1, DMAC2L, ATP5MC2, ATP5MC3, ATP5MJ, ATPAF2, ATP5MK, UQCRC1, UQCR11, UQCRC2, UQCRB, UQCRQ, UQCRFS1, UQCRH, CYC1, UQCR10, MT-CYB, NDUFAB1, NDUFS1, NDUFB4, NDUFB2, NDUFB7, NDUFC1, NDUFS8, NDUFS7, NDUFB3, NDUFA8, NDUFA1, NDUFA5, NDUFA10, NDUFA2, NDUFB5, NDUFA9, NDUFB10, NDUFS6, NDUFB11, NDUFB9, NDUFC2, NDUFS2, NDUFV3, NDUFS4, NDUFB6, NDUFB8, NDUFV1, NDUFS5, NDUFA11, NDUFV2, NDUFB1, NDUFA12, NDUFA13, COXFA4, MT-ND6, MT-ND2, MT-ND5, MT-ND3, MT-ND1, MT-ND4L, NDUFS3, EARS2, IK, NDUFA3, NDUFA6, COXFA4L2, MT-ND4